Metabolic pathways - Hominenteromicrobium mulieris (part 2 of 3)
KEGG pathway hmb01100
Organism: Hominenteromicrobium mulieris (Prokaryotes > Bacteria > Clostridia > Hominenteromicrobium)
Genes are placed on KEGG's reference pathway by orthology. The organism may not use every step.
Only part of this genome's gene assignments is listed here.

[Shikimate pathway, phosphoenolpyruvate + erythrose-4P => chorismate (module M00022, partly present)]
6. Shikimate 3-phosphate <=> 5-O-(1-Carboxyvinyl)-3-phosphoshikimate. Phosphoenolpyruvate + Shikimate 3-phosphate <=> Orthophosphate + 5-O-(1-Carboxyvinyl)-3-phosphoshikimate (R03460, EC 2.5.1.19). Catalysed by 3-phosphoshikimate 1-carboxyvinyltransferase: aroA (ACI0CA_14545).
7. 5-O-(1-Carboxyvinyl)-3-phosphoshikimate <=> Chorismate. 5-O-(1-Carboxyvinyl)-3-phosphoshikimate <=> Chorismate + Orthophosphate (R01714, EC 4.2.3.5). Catalysed by chorismate synthase: aroC (ACI0CA_14540).

[Thiamine biosynthesis, prokaryotes, AIR (+ DXP/tyrosine) => TMP/TPP (module M00127, partly present)]
1. Sulfur-carrier protein <=> Adenylyl-[sulfur-carrier protein]. Reaction R07459.
2. Adenylyl-[sulfur-carrier protein] <=> Thiocarboxy-[sulfur-carrier protein]. [Enzyme]-S-sulfanylcysteine + Adenylyl-[sulfur-carrier protein] + Reduced acceptor <=> AMP + Thiocarboxy-[sulfur-carrier protein] + [Enzyme]-cysteine + Acceptor (R07461, EC 2.8.1.4). Catalysed by tRNA uracil 4-sulfurtransferase: thiI (ACI0CA_03425).
3. New starting compound: L-Tyrosine <=> Iminoglycine. L-Tyrosine + S-Adenosyl-L-methionine + Reduced acceptor <=> Iminoglycine + 4-Cresol + 5'-Deoxyadenosine + L-Methionine + Acceptor (R10246, EC 4.1.99.19). Catalysed by 2-iminoacetate synthase: hydG (ACI0CA_13390).
4. 1-Deoxy-D-xylulose 5-phosphate + Iminoglycine + Thiocarboxy-[sulfur-carrier protein] <=> 2-[(2R,5Z)-2-Carboxy-4-methylthiazol-5(2H)-ylidene]ethyl phosphate. Reaction R10247.
5. 2-[(2R,5Z)-2-Carboxy-4-methylthiazol-5(2H)-ylidene]ethyl phosphate <=> 2-(2-Carboxy-4-methylthiazol-5-yl)ethyl phosphate. Reaction R09977.
6. New starting compound: Aminoimidazole ribotide <=> 4-Amino-2-methyl-5-(phosphooxymethyl)pyrimidine. Aminoimidazole ribotide + S-Adenosyl-L-methionine <=> 4-Amino-2-methyl-5-(phosphooxymethyl)pyrimidine + 5'-Deoxyadenosine + L-Methionine + Formate + CO (R03472, EC 4.1.99.17). Catalysed by phosphomethylpyrimidine synthase: thiC (ACI0CA_01360).
7. 4-Amino-2-methyl-5-(phosphooxymethyl)pyrimidine <=> 4-Amino-5-hydroxymethyl-2-methylpyrimidine diphosphate. Reaction R04509 (thiD), as in step 3 of module M00899.
8. 4-Amino-5-hydroxymethyl-2-methylpyrimidine diphosphate + 2-(2-Carboxy-4-methylthiazol-5-yl)ethyl phosphate <=> Thiamin monophosphate. 4-Amino-5-hydroxymethyl-2-methylpyrimidine diphosphate + 2-(2-Carboxy-4-methylthiazol-5-yl)ethyl phosphate <=> Thiamin monophosphate + Diphosphate + CO2 (R10712, EC 2.5.1.3). Catalysed by thiamine-phosphate pyrophosphorylase: thiE.
9. Thiamin monophosphate <=> Thiamin diphosphate. Reaction R00617.

[C5 isoprenoid biosynthesis, non-mevalonate pathway (module M00096, partly present)]
1. D-Glyceraldehyde 3-phosphate + Pyruvate <=> 1-Deoxy-D-xylulose 5-phosphate. Pyruvate + D-Glyceraldehyde 3-phosphate <=> 1-Deoxy-D-xylulose 5-phosphate + CO2 (R05636, EC 2.2.1.7). Catalysed by 1-deoxy-D-xylulose-5-phosphate synthase: dxs (ACI0CA_07025).
2. 1-Deoxy-D-xylulose 5-phosphate <=> 2-C-Methyl-D-erythritol 4-phosphate. Reaction R05688.
3. 2-C-Methyl-D-erythritol 4-phosphate <=> 4-(Cytidine 5'-diphospho)-2-C-methyl-D-erythritol. Reaction R05633.
4. 4-(Cytidine 5'-diphospho)-2-C-methyl-D-erythritol <=> 2-Phospho-4-(cytidine 5'-diphospho)-2-C-methyl-D-erythritol. 4-(Cytidine 5'-diphospho)-2-C-methyl-D-erythritol + ATP <=> 2-Phospho-4-(cytidine 5'-diphospho)-2-C-methyl-D-erythritol + ADP (R05634, EC 2.7.1.148). Catalysed by 4-diphosphocytidyl-2-C-methyl-D-erythritol kinase: ispE (ACI0CA_09585).
5. 2-Phospho-4-(cytidine 5'-diphospho)-2-C-methyl-D-erythritol <=> 2-C-Methyl-D-erythritol 2,4-cyclodiphosphate. 2-Phospho-4-(cytidine 5'-diphospho)-2-C-methyl-D-erythritol <=> 2-C-Methyl-D-erythritol 2,4-cyclodiphosphate + CMP (R05637, EC 4.6.1.12). Catalysed by 2-C-methyl-D-erythritol 2,4-cyclodiphosphate synthase: ispF (ACI0CA_13100).
6. 2-C-Methyl-D-erythritol 2,4-cyclodiphosphate <=> 1-Hydroxy-2-methyl-2-butenyl 4-diphosphate. 2-C-Methyl-D-erythritol 2,4-cyclodiphosphate + 2 Reduced ferredoxin <=> 1-Hydroxy-2-methyl-2-butenyl 4-diphosphate + H2O + 2 Oxidized ferredoxin (R08689, EC 1.17.7.1). Catalysed by (E)-4-hydroxy-3-methylbut-2-enyl-diphosphate synthase: ispG (ACI0CA_11650). Alternatively: 1-Hydroxy-2-methyl-2-butenyl 4-diphosphate + H2O + Oxidized flavodoxin <=> 2-C-Methyl-D-erythritol 2,4-cyclodiphosphate + Reduced flavodoxin (R10859, EC 1.17.7.3). Catalysed by (E)-4-hydroxy-3-methylbut-2-enyl-diphosphate synthase: ispG.
7. 1-Hydroxy-2-methyl-2-butenyl 4-diphosphate <=> Isopentenyl diphosphate. Reaction R05884.
8. Isopentenyl diphosphate <=> Dimethylallyl diphosphate. Reaction R01123.

[Guanine ribonucleotide biosynthesis, IMP => GDP,GTP (module M00050, partly present)]
1. IMP <=> Xanthosine 5'-phosphate. IMP + NAD+ + H2O <=> Xanthosine 5'-phosphate + NADH + H+ (R01130, EC 1.1.1.205). Catalysed by IMP dehydrogenase: guaB (ACI0CA_15700).
2. Xanthosine 5'-phosphate <=> GMP. ATP + Xanthosine 5'-phosphate + Ammonia <=> AMP + Diphosphate + GMP (R01230, EC 6.3.5.2). Catalysed by GMP synthase (glutamine-hydrolysing): guaA (ACI0CA_11225). Alternatively: ATP + Xanthosine 5'-phosphate + L-Glutamine + H2O <=> AMP + Diphosphate + GMP + L-Glutamate (R01231, EC 6.3.5.2). Catalysed by GMP synthase (glutamine-hydrolysing): guaA.
3. GMP <=> GDP. ATP + GMP <=> ADP + GDP (R00332, EC 2.7.4.8). Catalysed by guanylate kinase: gmk (ACI0CA_11140).
4. GDP <=> GTP. Reaction R00330.

[UDP-MurNAc biosynthesis, Fru-6P => UDP-MurNAc (module M00995, partly present)]
1. D-Fructose 6-phosphate <=> D-Glucosamine 6-phosphate. L-Glutamine + D-Fructose 6-phosphate <=> L-Glutamate + D-Glucosamine 6-phosphate (R00768, EC 2.6.1.16). Catalysed by glutamine---fructose-6-phosphate transaminase (isomerizing): glmS (ACI0CA_11220).
2. D-Glucosamine 6-phosphate <=> alpha-D-Glucosamine 1-phosphate. alpha-D-Glucosamine 1-phosphate <=> D-Glucosamine 6-phosphate (R02060, EC 5.4.2.10). Catalysed by phosphoglucosamine mutase: glmM (ACI0CA_02025).
3. alpha-D-Glucosamine 1-phosphate <=> N-Acetyl-alpha-D-glucosamine 1-phosphate. Reaction R05332.
4. N-Acetyl-alpha-D-glucosamine 1-phosphate <=> UDP-N-acetyl-alpha-D-glucosamine. Reaction R00416.
5. UDP-N-acetyl-alpha-D-glucosamine <=> UDP-N-acetyl-3-(1-carboxyvinyl)-D-glucosamine. Reaction R00660.
6. UDP-N-acetyl-3-(1-carboxyvinyl)-D-glucosamine <=> UDP-N-acetylmuramate. UDP-N-acetylmuramate + NAD+ <=> UDP-N-acetyl-3-(1-carboxyvinyl)-D-glucosamine + NADH + H+ (R03191, EC 1.3.1.98). Catalysed by UDP-N-acetylmuramate dehydrogenase: murB (ACI0CA_06020). Alternatively: UDP-N-acetylmuramate + NADP+ <=> UDP-N-acetyl-3-(1-carboxyvinyl)-D-glucosamine + NADPH + H+ (R03192, EC 1.3.1.98). Catalysed by UDP-N-acetylmuramate dehydrogenase: murB.

[Ornithine-ammonia cycle (module M00978, partly present)]
1. Ammonia <=> L-Glutamine. ATP + L-Glutamate + Ammonia <=> ADP + Orthophosphate + L-Glutamine (R00253, EC 6.3.1.2). Catalysed by glutamine synthetase: ACI0CA_06440.
2. L-Glutamine <=> Carbamoyl phosphate. 2 ATP + L-Glutamine + HCO3- + H2O <=> 2 ADP + Orthophosphate + L-Glutamate + Carbamoyl phosphate (R00575, EC 6.3.5.5). Catalysed by carbamoyl-phosphate synthase large subunit: carB (ACI0CA_06455).
3. Carbamoyl phosphate <=> L-Citrulline. Carbamoyl phosphate + L-Ornithine <=> Orthophosphate + L-Citrulline (R01398, EC 2.1.3.3). Catalysed by ornithine carbamoyltransferase: argF (ACI0CA_02000).
4. L-Citrulline <=> N-(L-Arginino)succinate. Reaction R01954.
5. N-(L-Arginino)succinate <=> L-Arginine. N-(L-Arginino)succinate <=> Fumarate + L-Arginine (R01086, EC 4.3.2.1). Catalysed by argininosuccinate lyase: argH (ACI0CA_01975).
6. L-Arginine <=> CO2 + Ammonia. Reaction R13308.

[C1-unit interconversion, prokaryotes (module M00140, partly present)]
1. Tetrahydrofolate <=> 5,10-Methylenetetrahydrofolate. 5,10-Methylenetetrahydrofolate + Glycine + H2O <=> Tetrahydrofolate + L-Serine (R00945, EC 2.1.2.1). Catalysed by glycine hydroxymethyltransferase: glyA (ACI0CA_07820).
2. 5,10-Methylenetetrahydrofolate <=> 5,10-Methenyltetrahydrofolate. 5,10-Methylenetetrahydrofolate + NADP+ <=> 5,10-Methenyltetrahydrofolate + NADPH (R01220, EC 1.5.1.5). Catalysed by methylenetetrahydrofolate dehydrogenase (NADP+) / methenyltetrahydrofolate cyclohydrolase: folD (ACI0CA_07020).
3. 5,10-Methenyltetrahydrofolate <=> 10-Formyltetrahydrofolate. 5,10-Methenyltetrahydrofolate + H2O <=> 10-Formyltetrahydrofolate + H+ (R01655, EC 3.5.4.9). Catalysed by methylenetetrahydrofolate dehydrogenase (NADP+) / methenyltetrahydrofolate cyclohydrolase: folD.
4. 10-Formyltetrahydrofolate <=> Tetrahydrofolate. Reaction R00943.

[Threonine biosynthesis, aspartate => homoserine => threonine (module M00018, partly present)]
1. L-Aspartate <=> 4-Phospho-L-aspartate. Reaction R00480.
2. 4-Phospho-L-aspartate <=> L-Aspartate 4-semialdehyde. Reaction R02291 (asd), as in step 2 of module M00527.
3. L-Aspartate 4-semialdehyde <=> L-Homoserine. Reaction R01773 or R01775.
4. L-Homoserine <=> O-Phospho-L-homoserine. ATP + L-Homoserine <=> ADP + O-Phospho-L-homoserine (R01771, EC 2.7.1.39). Catalysed by homoserine kinase: thrB (ACI0CA_12520).
5. O-Phospho-L-homoserine <=> L-Threonine. O-Phospho-L-homoserine + H2O <=> L-Threonine + Orthophosphate (R01466, EC 4.2.3.1). Catalysed by threonine synthase: thrC (ACI0CA_11010).

[Isoleucine biosynthesis, pyruvate => 2-oxobutanoate (module M00535, partly present)]
1. Pyruvate <=> (R)-2-Methylmalate. Reaction R07399.
2. (R)-2-Methylmalate <=> 2-Methylmaleate. (R)-2-Methylmalate <=> 2-Methylmaleate + H2O (R03896, EC 4.2.1.35). Catalysed by 3-isopropylmalate/(R)-2-methylmalate dehydratase large subunit: leuC; 3-isopropylmalate/(R)-2-methylmalate dehydratase small subunit: leuD.
3. 2-Methylmaleate <=> D-erythro-3-Methylmalate. 2-Methylmaleate + H2O <=> D-erythro-3-Methylmalate (R03898, EC 4.2.1.35). Catalysed by 3-isopropylmalate/(R)-2-methylmalate dehydratase large subunit: leuC; 3-isopropylmalate/(R)-2-methylmalate dehydratase small subunit: leuD.
4. D-erythro-3-Methylmalate <=> 2-Oxobutanoate. 2-Oxobutanoate + CO2 + NADH + H+ <=> D-erythro-3-Methylmalate + NAD+ (R00994, EC 1.1.1.85). Catalysed by 3-isopropylmalate dehydrogenase: leuB.

[dTDP-D-Fuc4NAc biosynthesis, Glc-1P => dTDP-D-Fuc4NAc (module M01025, partly present)]
1. D-Glucose 1-phosphate <=> dTDP-glucose. dTTP + D-Glucose 1-phosphate <=> Diphosphate + dTDP-glucose (R02328, EC 2.7.7.24). Catalysed by glucose-1-phosphate thymidylyltransferase: rfbA (ACI0CA_06945).
2. dTDP-glucose <=> dTDP-4-oxo-6-deoxy-D-glucose. dTDP-glucose <=> dTDP-4-oxo-6-deoxy-D-glucose + H2O (R06513, EC 4.2.1.46). Catalysed by dTDP-glucose 4,6-dehydratase: rfbB (ACI0CA_06950).
3. dTDP-4-oxo-6-deoxy-D-glucose <=> dTDP-4-amino-4,6-dideoxy-D-galactose. dTDP-4-amino-4,6-dideoxy-D-galactose + 2-Oxoglutarate <=> dTDP-4-oxo-6-deoxy-D-glucose + L-Glutamate (R04438, EC 2.6.1.59). Catalysed by dTDP-4-amino-4,6-dideoxygalactose transaminase: rffA (ACI0CA_06900).
4. dTDP-4-amino-4,6-dideoxy-D-galactose <=> dTDP-4-acetamido-4,6-dideoxy-alpha-D-galactose. Reaction R10142.

[Methionine degradation (module M00035, partly present)]
1. L-Methionine <=> S-Adenosyl-L-methionine. Orthophosphate + Diphosphate + S-Adenosyl-L-methionine <=> ATP + L-Methionine + H2O (R00177, EC 2.5.1.6). Catalysed by S-adenosylmethionine synthetase: metK (ACI0CA_05665), metK (ACI0CA_06240).
2. S-Adenosyl-L-methionine <=> S-Adenosyl-L-homocysteine. S-Adenosyl-L-methionine + DNA cytosine <=> S-Adenosyl-L-homocysteine + 5-Methylcytosine in DNA (R04858, EC 2.1.1.37). Catalysed by DNA (cytosine-5)-methyltransferase 1: dcm (ACI0CA_05695).
3. S-Adenosyl-L-homocysteine <=> L-Homocysteine. Reaction R00192.
4. L-Serine + L-Homocysteine <=> L-Cystathionine. Reaction R01290.

[Polyamine biosynthesis, arginine => agmatine => putrescine => spermidine (module M00133, partly present)]
1. L-Arginine <=> Agmatine. Reaction R00566.
2. Agmatine <=> Putrescine. Agmatine + H2O <=> Putrescine + Urea (R01157, EC 3.5.3.11). Catalysed by agmatinase: speB (ACI0CA_09980).
3. New starting compound: S-Adenosyl-L-methionine <=> S-Adenosylmethioninamine. Reaction R00178.
4. S-Adenosylmethioninamine + Putrescine <=> Spermidine. S-Adenosylmethioninamine + Putrescine <=> 5'-Methylthioadenosine + Spermidine (R01920, EC 2.5.1.16). Catalysed by spermidine synthase: speE (ACI0CA_09985).

[Guanine ribonucleotide degradation, GMP => Urate (module M00959, partly present)]
1. GMP <=> Guanosine. GMP + H2O <=> Guanosine + Orthophosphate (R01227, EC 3.1.3.5). Catalysed by 5'/3'-nucleotidase: surE (ACI0CA_12880).
2. Guanosine <=> Guanine. Guanosine + Orthophosphate <=> Guanine + alpha-D-Ribose 1-phosphate (R02147, EC 2.4.2.1). Catalysed by purine-nucleoside phosphorylase: deoD (ACI0CA_14095).
3. Guanine <=> Xanthine. Reaction R01676.
4. Xanthine <=> Urate. Reaction R02103 or R02107.

[Further reactions]
  Acetyl-CoA <=> Malonyl-CoA. ATP + Acetyl-CoA + HCO3- <=> ADP + Orthophosphate + Malonyl-CoA (R00742, EC 6.4.1.2). Catalysed by acetyl-CoA carboxylase carboxyl transferase subunit beta: accD (ACI0CA_01045); acetyl-CoA carboxylase biotin carboxyl carrier protein: accB (ACI0CA_01030).
  Fumarate <=> (S)-Malate. (S)-Malate <=> Fumarate + H2O (R01082, EC 4.2.1.2). Catalysed by fumarate hydratase subunit alpha: ACI0CA_03175; fumarate hydratase subunit beta: ACI0CA_03180.
  Malonyl-CoA + Acyl-carrier protein <=> Malonyl-[acyl-carrier protein]. Malonyl-CoA + Acyl-carrier protein <=> CoA + Malonyl-[acyl-carrier protein] (R01626, EC 2.3.1.39). Catalysed by [acyl-carrier-protein] S-malonyltransferase: fabD (ACI0CA_01015).
  Acetyl-CoA <=> Pyruvate. 2 Reduced ferredoxin + Acetyl-CoA + CO2 + 2 H+ <=> 2 Oxidized ferredoxin + Pyruvate + CoA (R01196, EC 1.2.7.1, 1.2.7.11). Catalysed by 2-oxoglutarate/2-oxoacid ferredoxin oxidoreductase subunit beta: ACI0CA_12710; pyruvate-ferredoxin/flavodoxin oxidoreductase: nifJ (ACI0CA_13185).
  Acetyl-CoA <=> Pyruvate. Pyruvate + CoA + Oxidized flavodoxin <=> Acetyl-CoA + CO2 + Reduced flavodoxin (R10866, EC 1.2.8.1). Catalysed by pyruvate-ferredoxin/flavodoxin oxidoreductase: nifJ.
  Pyruvate <=> Phosphoenolpyruvate. ATP + Pyruvate + Orthophosphate <=> AMP + Phosphoenolpyruvate + Diphosphate (R00206, EC 2.7.9.1). Catalysed by pyruvate, orthophosphate dikinase: ppdK (ACI0CA_03875).
  Succinyl-CoA <=> 2-Oxoglutarate. 2 Reduced ferredoxin + Succinyl-CoA + CO2 + 2 H+ <=> 2 Oxidized ferredoxin + 2-Oxoglutarate + CoA (R01197, EC 1.2.7.11, 1.2.7.3). Catalysed by 2-oxoglutarate/2-oxoacid ferredoxin oxidoreductase subunit beta: ACI0CA_12710.
  Oxaloacetate + Acetyl-CoA <=> Citrate. Citrate + CoA <=> Acetyl-CoA + H2O + Oxaloacetate (R00351, EC 2.3.3.5). Catalysed by 2-methylcitrate synthase: ACI0CA_04190.
  2-Oxoglutarate <=> L-Glutamate. L-Glutamate + NADP+ + H2O <=> 2-Oxoglutarate + Ammonia + NADPH + H+ (R00248, EC 1.4.1.13, 1.4.1.4). Catalysed by glutamate dehydrogenase (NADP+): gdhA (ACI0CA_11200); glutamate synthase (NADPH) small chain: gltA (ACI0CA_11700).
  GTP <=> Formamidopyrimidine nucleoside triphosphate. GTP + H2O <=> Formamidopyrimidine nucleoside triphosphate (R00428, EC 3.5.4.16). Catalysed by GTP cyclohydrolase IA: folE (ACI0CA_03520).
  Formamidopyrimidine nucleoside triphosphate <=> 2,5-Diaminopyrimidine nucleoside triphosphate. Formamidopyrimidine nucleoside triphosphate + H2O <=> 2,5-Diaminopyrimidine nucleoside triphosphate + Formate (R05046, EC 3.5.4.16). Catalysed by GTP cyclohydrolase IA: folE.
  2,5-Diaminopyrimidine nucleoside triphosphate <=> 2,5-Diamino-6-(5'-triphosphoryl-3',4'-trihydroxy-2'-oxopentyl)-amino-4-oxopyrimidine (R05048, EC 3.5.4.16). Catalysed by GTP cyclohydrolase IA: folE.
  2,5-Diamino-6-(5'-triphosphoryl-3',4'-trihydroxy-2'-oxopentyl)-amino-4-oxopyrimidine <=> 7,8-Dihydroneopterin 3'-triphosphate. 7,8-Dihydroneopterin 3'-triphosphate + H2O <=> 2,5-Diamino-6-(5'-triphosphoryl-3',4'-trihydroxy-2'-oxopentyl)-amino-4-oxopyrimidine (R04639, EC 3.5.4.16). Catalysed by GTP cyclohydrolase IA: folE.
  7,8-Dihydroneopterin <=> 6-(Hydroxymethyl)-7,8-dihydropterin. 7,8-Dihydroneopterin <=> Glycolaldehyde + 6-(Hydroxymethyl)-7,8-dihydropterin (R03504, EC 4.1.2.25). Catalysed by 7,8-dihydroneopterin aldolase/epimerase/oxygenase: folB (ACI0CA_03530).
  6-(Hydroxymethyl)-7,8-dihydropterin <=> 6-Hydroxymethyl-7,8-dihydropterin diphosphate. ATP + 6-(Hydroxymethyl)-7,8-dihydropterin <=> AMP + 6-Hydroxymethyl-7,8-dihydropterin diphosphate (R03503, EC 2.7.6.3). Catalysed by 2-amino-4-hydroxy-6-hydroxymethyldihydropteridine diphosphokinase: folK (ACI0CA_03535).
  6-(Hydroxymethyl)-7,8-dihydropterin <=> Dihydropteroate. 6-(Hydroxymethyl)-7,8-dihydropterin + 4-Aminobenzoate <=> Dihydropteroate + H2O (R03066, EC 2.5.1.15). Catalysed by dihydropteroate synthase: folP (ACI0CA_03525).
  6-Hydroxymethyl-7,8-dihydropterin diphosphate <=> Dihydropteroate. 6-Hydroxymethyl-7,8-dihydropterin diphosphate + 4-Aminobenzoate <=> Diphosphate + Dihydropteroate (R03067, EC 2.5.1.15). Catalysed by dihydropteroate synthase: folP.
  Cobalt-factor III <=> Cobalt-precorrin 4. S-Adenosyl-L-methionine + Cobalt-factor III + Reduced acceptor <=> S-Adenosyl-L-homocysteine + Cobalt-precorrin 4 + Acceptor (R11580, EC 2.1.1.272). Catalysed by precorrin-3B C17-methyltransferase / cobalt-factor III methyltransferase: cobJ (ACI0CA_10055).
  Cobalt-precorrin 4 <=> Cobalt-precorrin 5A. Cobalt-precorrin 4 + S-Adenosyl-L-methionine <=> Cobalt-precorrin 5A + S-Adenosyl-L-homocysteine (R05810, EC 2.1.1.271). Catalysed by precorrin-4/cobalt-precorrin-4 C11-methyltransferase: cobM (ACI0CA_10065).
  Cobalt-precorrin 5B <=> Cobalt-precorrin 6. Cobalt-precorrin 5B + S-Adenosyl-L-methionine <=> Cobalt-precorrin 6 + S-Adenosyl-L-homocysteine (R07773, EC 2.1.1.195). Catalysed by cobalt-precorrin-5B (C1)-methyltransferase: cbiD (ACI0CA_10070).
  Cobalt-precorrin 6 <=> Cobalt-dihydro-precorrin 6. Cobalt-precorrin 6 + NADH + H+ <=> Cobalt-dihydro-precorrin 6 + NAD+ (R05812, EC 1.3.1.106). Catalysed by precorrin-6A/cobalt-precorrin-6A reductase: cobK (ACI0CA_10050).
  Cobalt-dihydro-precorrin 6 <=> Cobalt-precorrin 7. Cobalt-dihydro-precorrin 6 + S-Adenosyl-L-methionine <=> Cobalt-precorrin 7 + S-Adenosyl-L-homocysteine + CO2 (R07774, EC 2.1.1.196). Catalysed by precorrin-6B C5,15-methyltransferase / cobalt-precorrin-6B C5,C15-methyltransferase: cbiE (ACI0CA_10045).
  Cobalt-precorrin 7 <=> Cobalt-precorrin 8. Cobalt-precorrin 7 + S-Adenosyl-L-methionine <=> Cobalt-precorrin 8 + S-Adenosyl-L-homocysteine (R07775, EC 2.1.1.289). Catalysed by precorrin-6B C5,15-methyltransferase / cobalt-precorrin-6B C5,C15-methyltransferase: cbiE.
  Precorrin 3B <=> Precorrin 4. S-Adenosyl-L-methionine + Precorrin 3B <=> S-Adenosyl-L-homocysteine + Precorrin 4 (R05180, EC 2.1.1.131). Catalysed by precorrin-3B C17-methyltransferase / cobalt-factor III methyltransferase: cobJ.
  Precorrin 4 <=> Precorrin 5. S-Adenosyl-L-methionine + Precorrin 4 <=> S-Adenosyl-L-homocysteine + Precorrin 5 (R05181, EC 2.1.1.133). Catalysed by precorrin-4/cobalt-precorrin-4 C11-methyltransferase: cobM.
  Precorrin 6X <=> Precorrin 6Y. Precorrin 6Y + NADP+ <=> Precorrin 6X + NADPH + H+ (R05150, EC 1.3.1.54). Catalysed by precorrin-6A/cobalt-precorrin-6A reductase: cobK.
  Precorrin 6Y <=> Precorrin 8X. 2 S-Adenosyl-L-methionine + Precorrin 6Y <=> 2 S-Adenosyl-L-homocysteine + Precorrin 8X + CO2 (R05149, EC 2.1.1.132). Catalysed by precorrin-6B C5,15-methyltransferase / cobalt-precorrin-6B C5,C15-methyltransferase: cbiE.
  D-Glucono-1,5-lactone 6-phosphate <=> 6-Phospho-D-gluconate. D-Glucono-1,5-lactone 6-phosphate + H2O <=> 6-Phospho-D-gluconate (R02035, EC 3.1.1.31). Catalysed by 6-phosphogluconolactonase: ACI0CA_13145.
  L-Glutamate <=> L-Glutamyl-tRNA(Glu). tRNA(Glu) + L-Glutamate + ATP <=> L-Glutamyl-tRNA(Glu) + Diphosphate + AMP (R05578, EC 6.1.1.17). Catalysed by glutamyl-tRNA synthetase: gltX (ACI0CA_06105), gluQRS (ACI0CA_14470).
  D-Xylulose <=> D-Xylulose 5-phosphate. ATP + D-Xylulose <=> ADP + D-Xylulose 5-phosphate (R01639, EC 2.7.1.17). Catalysed by xylulokinase: xylB (ACI0CA_00110).
  L-Homoserine <=> O-Succinyl-L-homoserine. Succinyl-CoA + L-Homoserine <=> CoA + O-Succinyl-L-homoserine (R01777, EC 2.3.1.46). Catalysed by homoserine O-succinyltransferase/O-acetyltransferase: metA (ACI0CA_03280).
  Adenosyl cobyrinate hexaamide <=> Adenosyl cobinamide. ATP + Adenosyl cobyrinate hexaamide + (R)-1-Aminopropan-2-ol <=> ADP + Orthophosphate + Adenosyl cobinamide (R07302, EC 6.3.1.10). Catalysed by adenosylcobinamide-phosphate synthase: cbiB (ACI0CA_10010).
  Adenosyl cobyrinate hexaamide <=> Adenosyl cobinamide phosphate. Adenosyl cobyrinate hexaamide + D-1-Aminopropan-2-ol O-phosphate + ATP <=> Adenosyl cobinamide phosphate + ADP + Orthophosphate (R06529, EC 6.3.1.10). Catalysed by adenosylcobinamide-phosphate synthase: cbiB.
  Dimethylbenzimidazole <=> N1-(5-Phospho-alpha-D-ribosyl)-5,6-dimethylbenzimidazole. Nicotinate D-ribonucleotide + Dimethylbenzimidazole <=> Nicotinate + N1-(5-Phospho-alpha-D-ribosyl)-5,6-dimethylbenzimidazole + H+ (R04148, EC 2.4.2.21). Catalysed by nicotinate-nucleotide--dimethylbenzimidazole phosphoribosyltransferase: cobT (ACI0CA_10035).
  N1-(5-Phospho-alpha-D-ribosyl)-5,6-dimethylbenzimidazole <=> alpha-Ribazole. N1-(5-Phospho-alpha-D-ribosyl)-5,6-dimethylbenzimidazole + H2O <=> alpha-Ribazole + Orthophosphate (R04594, EC 3.1.3.73). Catalysed by alpha-ribazole phosphatase: ACI0CA_10015.
  Nicotinate D-ribonucleotide <=> Deamino-NAD+. ATP + Nicotinate D-ribonucleotide <=> Diphosphate + Deamino-NAD+ (R03005, EC 2.7.7.18). Catalysed by nicotinate-nucleotide adenylyltransferase: nadD (ACI0CA_08020).
  Oxaloacetate + Propanoyl-CoA <=> 2-Methylcitrate. 2-Methylcitrate + CoA <=> Propanoyl-CoA + Oxaloacetate + H2O (R00931, EC 2.3.3.5). Catalysed by 2-methylcitrate synthase: ACI0CA_04190.
  L-Leucine <=> 4-Methyl-2-oxopentanoate. L-Leucine + 2-Oxoglutarate <=> 4-Methyl-2-oxopentanoate + L-Glutamate (R01090, EC 2.6.1.42). Catalysed by branched-chain amino acid aminotransferase: ACI0CA_07935.
  Coenzyme M 7-mercaptoheptanoylthreonine-phosphate heterodisulfide <=> Coenzyme B + Coenzyme M. Coenzyme B + Coenzyme M + 2 Oxidized ferredoxin <=> Coenzyme M 7-mercaptoheptanoylthreonine-phosphate heterodisulfide + 2 Reduced ferredoxin + 2 H+ (R11931, EC 1.8.7.3). Catalysed by heterodisulfide reductase subunit A2: ACI0CA_03140; heterodisulfide reductase subunit B2: ACI0CA_03130; heterodisulfide reductase subunit C2: ACI0CA_03135.
  Coenzyme M 7-mercaptoheptanoylthreonine-phosphate heterodisulfide <=> Coenzyme B + Coenzyme M. Coenzyme B + Coenzyme M + 2 Coenzyme F420 + 2 Reduced ferredoxin + 2 H+ <=> Coenzyme M 7-mercaptoheptanoylthreonine-phosphate heterodisulfide + 2 Reduced coenzyme F420 + 2 Oxidized ferredoxin (R11928, EC 1.8.98.4). Catalysed by heterodisulfide reductase subunit A2: ACI0CA_03140; heterodisulfide reductase subunit B2: ACI0CA_03130; heterodisulfide reductase subunit C2: ACI0CA_03135.
  Coenzyme M 7-mercaptoheptanoylthreonine-phosphate heterodisulfide <=> Coenzyme B + Coenzyme M. Coenzyme B + Coenzyme M + 2 Reduced ferredoxin + 2 H+ <=> Coenzyme M 7-mercaptoheptanoylthreonine-phosphate heterodisulfide + 2 Oxidized ferredoxin + 2 Hydrogen (R11943, EC 1.8.98.5). Catalysed by heterodisulfide reductase subunit A2: ACI0CA_03140; heterodisulfide reductase subunit B2: ACI0CA_03130; heterodisulfide reductase subunit C2: ACI0CA_03135.
  Coenzyme M 7-mercaptoheptanoylthreonine-phosphate heterodisulfide <=> Coenzyme B + Coenzyme M. Coenzyme B + Coenzyme M + 2 Reduced ferredoxin + 2 CO2 + 2 H+ <=> Coenzyme M 7-mercaptoheptanoylthreonine-phosphate heterodisulfide + 2 Oxidized ferredoxin + 2 Formate (R11944, EC 1.8.98.6). Catalysed by heterodisulfide reductase subunit A2: ACI0CA_03140; heterodisulfide reductase subunit B2: ACI0CA_03130; heterodisulfide reductase subunit C2: ACI0CA_03135.
  N-Acetyl-L-glutamate <=> N-Acetyl-L-glutamate 5-phosphate. ATP + N-Acetyl-L-glutamate <=> ADP + N-Acetyl-L-glutamate 5-phosphate (R02649, EC 2.7.2.8). Catalysed by acetylglutamate kinase: argB (ACI0CA_01990).
  N-Acetyl-L-glutamate 5-phosphate <=> N-Acetyl-L-glutamate 5-semialdehyde. N-Acetyl-L-glutamate 5-semialdehyde + Orthophosphate + NADP+ <=> N-Acetyl-L-glutamate 5-phosphate + NADPH + H+ (R03443, EC 1.2.1.38). Catalysed by N-acetyl-gamma-glutamyl-phosphate reductase: argC (ACI0CA_01980).
  Pantetheine 4'-phosphate <=> Dephospho-CoA. ATP + Pantetheine 4'-phosphate <=> Diphosphate + Dephospho-CoA (R03035, EC 2.7.7.3). Catalysed by pantetheine-phosphate adenylyltransferase: coaD (ACI0CA_14405).
  2-Oxo-3-hydroxy-4-phosphobutanoate <=> O-Phospho-4-hydroxy-L-threonine. O-Phospho-4-hydroxy-L-threonine + 2-Oxoglutarate <=> 2-Oxo-3-hydroxy-4-phosphobutanoate + L-Glutamate (R05085, EC 2.6.1.52). Catalysed by phosphoserine aminotransferase: serC (ACI0CA_13785).
  IMP <=> Inosine. IMP + H2O <=> Inosine + Orthophosphate (R01126, EC 3.1.3.5). Catalysed by 5'/3'-nucleotidase: surE.
  AMP <=> Adenosine. AMP + H2O <=> Adenosine + Orthophosphate (R00183, EC 3.1.3.5). Catalysed by 5'/3'-nucleotidase: surE.
  Inosine <=> Hypoxanthine. Inosine + Orthophosphate <=> Hypoxanthine + alpha-D-Ribose 1-phosphate (R01863, EC 2.4.2.1). Catalysed by purine-nucleoside phosphorylase: deoD.
  Thiamin monophosphate <=> Thiamine. Thiamin monophosphate + H2O <=> Thiamine + Orthophosphate (R02135, EC 3.1.3.100). Catalysed by ribosome biogenesis GTPase / thiamine phosphate phosphatase: rsgA (ACI0CA_11095).
  Carbamoyl phosphate <=> N-Carbamoyl-L-aspartate. Carbamoyl phosphate + L-Aspartate <=> Orthophosphate + N-Carbamoyl-L-aspartate (R01397, EC 2.1.3.2). Catalysed by aspartate carbamoyltransferase catalytic subunit: pyrB (ACI0CA_07990).
  Orotate + 5-Phospho-alpha-D-ribose 1-diphosphate <=> Orotidine 5'-phosphate. Orotidine 5'-phosphate + Diphosphate <=> Orotate + 5-Phospho-alpha-D-ribose 1-diphosphate (R01870, EC 2.4.2.10). Catalysed by orotate phosphoribosyltransferase: pyrE (ACI0CA_05320).
  Orotidine 5'-phosphate <=> UMP. Orotidine 5'-phosphate <=> UMP + CO2 (R00965, EC 4.1.1.23). Catalysed by orotidine-5'-phosphate decarboxylase: pyrF (ACI0CA_12960).
  Dethiobiotin <=> Biotin. Dethiobiotin + Sulfur donor + 2 S-Adenosyl-L-methionine + 2 e- + 2 H+ <=> Biotin + 2 L-Methionine + 2 5'-Deoxyadenosine (R01078, EC 2.8.1.6). Catalysed by biotin synthase: hydE (ACI0CA_05390).
  L-Threonine <=> 2-Oxobutanoate. L-Threonine <=> 2-Oxobutanoate + Ammonia (R00996, EC 4.3.1.19). Catalysed by threonine dehydratase: ilvA (ACI0CA_03990).
  dUTP <=> dUMP. dUTP + H2O <=> dUMP + Diphosphate (R02100, EC 3.6.1.23). Catalysed by dUTP diphosphatase: dut (ACI0CA_02120).
  dTMP <=> dTDP. ATP + dTMP <=> ADP + dTDP (R02094, EC 2.7.4.9). Catalysed by dTMP kinase: ACI0CA_07515.
  L-Aspartate 4-semialdehyde <=> L-2,4-Diaminobutanoate. L-Glutamate + L-Aspartate 4-semialdehyde <=> 2-Oxoglutarate + L-2,4-Diaminobutanoate (R06977, EC 2.6.1.76). Catalysed by diaminobutyrate-2-oxoglutarate transaminase: ectB (ACI0CA_08625).
  D-Glucuronate <=> D-Fructuronate (R01482, EC 5.3.1.12). Catalysed by glucuronate isomerase: uxaC (ACI0CA_02215).
  L-Ribulose 5-phosphate <=> D-Xylulose 5-phosphate (R05850, EC 5.1.3.4). Catalysed by L-ribulose-5-phosphate 4-epimerase: araD (ACI0CA_06480).
  D-Galacturonate <=> D-Tagaturonate (R01983, EC 5.3.1.12). Catalysed by glucuronate isomerase: uxaC.
  L-Serine <=> Pyruvate. L-Serine <=> Pyruvate + Ammonia (R00220, EC 4.3.1.19). Catalysed by threonine dehydratase: ilvA.
  N6-(1,2-Dicarboxyethyl)-AMP <=> AMP. N6-(1,2-Dicarboxyethyl)-AMP <=> Fumarate + AMP (R01083, EC 4.3.2.2). Catalysed by adenylosuccinate lyase: purB.
  UMP <=> UDP. ATP + UMP <=> ADP + UDP (R00158, EC 2.7.4.22). Catalysed by uridylate kinase: pyrH (ACI0CA_11680).
